SRR9220717.asm1 (Gibbons-Lab/2021_microbiome_course_data): Purine and Pyrimidine Biosynthesis
Organism: an organism or community that the file does not name
31 reactions and 36 genes.
The model file names no subsystems; reactions are grouped by the subsystem or pathway that their identifiers have in BiGG, VMH, KEGG or MetaCyc, so a group may be only a fragment of its pathway.

1. Phosphoribosylaminoimidazole carboxylase (mutase rxn), EC 5.4.99.18
   5-amino-1-(5-phospho-D-ribosyl)imidazole-4-carboxylate <=> 5-phosphoribosyl-5-carboxyaminoimidazole  (cytosol)
   Genes: k141_148_12

2. Aminoimidazole riboside kinase
   Aminoimidazole-riboside + ATP => ADP + 5-amino-1-(5-phospho-D-ribosyl)imidazole + 3 H+  (cytosol)
   Genes: k141_136_35

3. Phosphoribosylaminoimidazole carboxylase, EC 6.3.4.18
   5-amino-1-(5-phospho-D-ribosyl)imidazole + ATP + Bicarbonate => 5-phosphoribosyl-5-carboxyaminoimidazole + ADP + H+ + Phosphate  (cytosol)
   Genes: k141_148_11

4. Aspartate carbamoyltransferase, EC 2.1.3.2
   L-Aspartate + Carbamoyl phosphate => N-Carbamoyl-L-aspartate + H+ + Phosphate  (cytosol)
   Genes: k141_193_60 or k141_36_28 or (k141_36_28 and k141_36_29)

5. Dihydroorotase, EC 3.5.2.3
   (S)-Dihydroorotate + H2O <=> N-Carbamoyl-L-aspartate + H+  (cytosol)
   Genes: k141_142_24 or k141_148_1 or k141_36_28 or k141_64_61

6. CTP synthase (glutamine), EC 6.3.4.2
   ATP + L-Glutamine + H2O + UTP => ADP + CTP + L-Glutamate + 2 H+ + Phosphate  (cytosol)
   Genes: k141_141_216

7. Dihydoorotic acid dehydrogenase (quinone8)
   (S)-Dihydroorotate + Ubiquinone-8 => Orotate + Ubiquinol-8  (cytosol)
   Genes: k141_142_122

8. Orotate phosphoribosyltransferase, EC 2.4.2.10
   Orotidine 5'-phosphate + Diphosphate <=> Orotate + 5-Phospho-alpha-D-ribose 1-diphosphate  (cytosol)
   Genes: k141_121_15

9. Glutamine phosphoribosyldiphosphate amidotransferase, EC 2.4.2.14
   L-Glutamine + H2O + 5-Phospho-alpha-D-ribose 1-diphosphate => L-Glutamate + Diphosphate + 5-Phospho-beta-D-ribosylamine  (cytosol)
   Genes: k141_136_71

10. Phosphoribosylglycinamide synthase, EC 6.3.4.13
   ATP + Glycine + 5-Phospho-beta-D-ribosylamine <=> ADP + N1-(5-Phospho-D-ribosyl)glycinamide + H+ + Phosphate  (cytosol)
   Genes: k141_178_2

11. Phosphoribosylglycinamide formyltransferase, EC 2.1.2.2
   10-Formyltetrahydrofolate + N1-(5-Phospho-D-ribosyl)glycinamide <=> N2-Formyl-N1-(5-phospho-D-ribosyl)glycinamide + H+ + 5,6,7,8-Tetrahydrofolate  (cytosol)
   Genes: k141_102_8 or k141_178_2 or k141_215_241

12. Phosphoribosylformylglycinamidine synthase, EC 6.3.5.3
   ATP + N2-Formyl-N1-(5-phospho-D-ribosyl)glycinamide + L-Glutamine + H2O => ADP + 2-(Formamido)-N1-(5-phospho-D-ribosyl)acetamidine + L-Glutamate + 2 H+ + Phosphate  (cytosol)
   Genes: k141_0_109

13. Phosphoribosylaminoimidazole synthase, EC 6.3.3.1
   ATP + 2-(Formamido)-N1-(5-phospho-D-ribosyl)acetamidine => ADP + 5-amino-1-(5-phospho-D-ribosyl)imidazole + H+ + Phosphate  (cytosol)
   Genes: k141_102_9 or k141_178_2

14. Phosphoribosylaminoimidazolecarboxamide formyltransferase, EC 2.1.2.3
   10-Formyltetrahydrofolate + 5-Amino-1-(5-Phospho-D-ribosyl)imidazole-4-carboxamide <=> 5-Formamido-1-(5-phospho-D-ribosyl)imidazole-4-carboxamide + 5,6,7,8-Tetrahydrofolate  (cytosol)
   Genes: k141_178_1

15. IMP cyclohydrolase, EC 2.1.2.3, 3.5.4.10
   H2O + IMP <=> 5-Formamido-1-(5-phospho-D-ribosyl)imidazole-4-carboxamide  (cytosol)
   Genes: k141_178_1

16. GAR transformylase-T, EC 2.1.2.-
   ATP + Formate + N1-(5-Phospho-D-ribosyl)glycinamide => ADP + N2-Formyl-N1-(5-phospho-D-ribosyl)glycinamide + H+ + Phosphate  (cytosol)
   Genes: k141_102_8 or k141_215_241

17. Dihydroorotic acid (menaquinone-8)
   (S)-Dihydroorotate + Menaquinone 8 => Menaquinol 8 + Orotate  (cytosol)
   Genes: k141_142_122

18. Dihydoorotic acid dehydrogenase  irreversible, EC 1.3.99.11
   (S)-Dihydroorotate + O2 => Hydrogen peroxide + Orotate  (cytosol)
   Genes: k141_138_80 or k141_142_122

19. Orotidine-5'-phosphate decarboxylase, EC 4.1.1.23
   H+ + Orotidine 5'-phosphate => CO2 + UMP  (cytosol)
   Genes: k141_121_15 or k141_30_30

20. Phosphoribosylaminoimidazolesuccinocarboxamide synthase, EC 6.3.2.6
   5-amino-1-(5-phospho-D-ribosyl)imidazole-4-carboxylate + L-Aspartate + ATP => (S)-2-[5-Amino-1-(5-phospho-D-ribosyl)imidazole-4-carboxamido]succinate + ADP + H+ + Phosphate  (cytosol)
   Genes: k141_102_32

21. Adenylosuccinate lyase, EC 4.3.2.2
   (S)-2-[5-Amino-1-(5-phospho-D-ribosyl)imidazole-4-carboxamido]succinate <=> 5-Amino-1-(5-Phospho-D-ribosyl)imidazole-4-carboxamide + Fumarate  (cytosol)
   Genes: k141_32_9

22. Adenylsuccinate lyase, EC 4.3.2.2
   N6-(1,2-Dicarboxyethyl)-AMP <=> AMP + Fumarate  (cytosol)
   Genes: k141_32_9

23. Fumarate dependent DHORD, EC 1.3.98.1
   (S)-Dihydroorotate + Fumarate => Orotate + Succinate  (cytosol)
   Genes: k141_142_122

24. Pseudouridine kinase
   ATP + Pseudouridine => ADP + H+ + Pseudouridine 5 phosphate  (cytosol)
   Genes: k141_138_99

25. YUMP synthetase
   Alpha-D-Ribose 5-phosphate + Uracil <=> H2O + Pseudouridine 5 phosphate  (cytosol)
   Genes: k141_138_98 or k141_193_85 or k141_195_151 or (k141_138_117 and k141_30_15 and k141_96_56)

26. Adenylosuccinate synthase, EC 6.3.4.4
   L-Aspartate + GTP + IMP => N6-(1,2-Dicarboxyethyl)-AMP + GDP + 2 H+ + Phosphate  (cytosol)
   Genes: k141_118_165

27. Guanylate kinase  GMPdATP, EC 2.7.4.8
   DATP + GMP <=> DADP + GDP  (cytosol)
   Genes: k141_121_9

28. GMP reductase, EC 1.7.1.7
   GMP + 2 H+ + NADPH => IMP + NADP+ + Ammonium  (cytosol)
   Genes: k141_193_129

29. IMP dehydrogenase, EC 1.1.1.205
   H2O + IMP + NAD+ => H+ + NADH + Xanthosine 5'-phosphate  (cytosol)
   Genes: k141_0_56 or k141_206_35

30. GMP synthase, EC 6.3.5.2
   ATP + Ammonium + Xanthosine 5'-phosphate => AMP + GMP + 2 H+ + Diphosphate  (cytosol)
   Genes: k141_0_55

31. GMP synthase, EC 6.3.5.2
   ATP + L-Glutamine + H2O + Xanthosine 5'-phosphate => AMP + L-Glutamate + GMP + 2 H+ + Diphosphate  (cytosol)
   Genes: k141_0_55